Transport, periplasmatic in Bacteroides sp 3 1 33FAA (part 3 of 3)
Subsystem of AGORA2 Bacteroides sp 3 1 33FAA, a genome-scale metabolic model of Bacteroides sp 3 1 33FAA, version 2.01. It holds 527 reactions.

353. Nisoldipine (M5) diffusion extracellular to periplasm
   Nisoldipine (M5) [extracellular space] ⇌ Nisoldipine (M5) [periplasm]

354. Norverapamil Glucuronide diffusion extracellular to periplasm
   Norverapamil Glucuronide [extracellular space] ⇌ Norverapamil Glucuronide [periplasm]

355. Norverapamil diffusion extracellular to periplasm
   Norverapamil [extracellular space] ⇌ Norverapamil [periplasm]

356. Nitrazepam, Benzalin, Neozepam diffusion extracellular to periplasm
   Nitrazepam, Benzalin, Neozepam [extracellular space] ⇌ Nitrazepam, Benzalin, Neozepam [periplasm]

357. Nitrazepam transport, reversible, hypothetical reaction, periplasmatic
   Nitrazepam, Benzalin, Neozepam [periplasm] ⇌ Nitrazepam, Benzalin, Neozepam [cytosol]

358. N-Hydroxylated Phenacetin Glucuronide diffusion extracellular to periplasm
   N-Hydroxylated Phenacetin Glucuronide [extracellular space] ⇌ N-Hydroxylated Phenacetin Glucuronide [periplasm]

359. N-Hydroxylated Phenacetin diffusion extracellular to periplasm
   N-Hydroxylated Phenacetin [extracellular space] ⇌ N-Hydroxylated Phenacetin [periplasm]

360. O2 diffusion extracellular to periplasm
   O2 [extracellular space] ⇌ O2 [periplasm]

361. O2 Transport (Diffusion), periplasmatic
   O2 [periplasm] ⇌ O2 [cytosol]

362. O-Desmethylepigalantamine Glucuronide diffusion extracellular to periplasm
   O-Desmethylepigalantamine Glucuronide [extracellular space] ⇌ O-Desmethylepigalantamine Glucuronide [periplasm]

363. O-Desmethylepigalantamine diffusion extracellular to periplasm
   O-Desmethylepigalantamine [extracellular space] ⇌ O-Desmethylepigalantamine [periplasm]

364. O-Desmethylgalantamine Glucuronide diffusion extracellular to periplasm
   O-Desmethylgalantamine Glucuronide [extracellular space] ⇌ O-Desmethylgalantamine Glucuronide [periplasm]

365. O-Desmethylgalantamine diffusion extracellular to periplasm
   O-Desmethylgalantamine [extracellular space] ⇌ O-Desmethylgalantamine [periplasm]

366. Etravarine Monohydroxylated Glucuronide (M7) diffusion extracellular to periplasm
   Etravarine Monohydroxylated Glucuronide (M7) [extracellular space] ⇌ Etravarine Monohydroxylated Glucuronide (M7) [periplasm]

367. Etravarine Monohydroxylated (M1, M2, M3) diffusion extracellular to periplasm
   Etravarine Monohydroxylated (M1, M2, M3) [extracellular space] ⇌ Etravarine Monohydroxylated (M1, M2, M3) [periplasm]

368. Phenobarbital O-Glucuronide diffusion extracellular to periplasm
   Phenobarbital O-Glucuronide [extracellular space] ⇌ Phenobarbital O-Glucuronide [periplasm]

369. P-Hydroxyphenobarbital diffusion extracellular to periplasm
   P-Hydroxyphenobarbital [extracellular space] ⇌ P-Hydroxyphenobarbital [periplasm]

370. Lead diffusion extracellular to periplasm
   Lead [extracellular space] ⇌ Lead [periplasm]

371. Lead (Pb+2) ABC transporter, periplasmatic
   ATP [cytosol] + Water [cytosol] + Lead [cytosol] → ADP [cytosol] + proton [cytosol] + Lead [periplasm] + hydrogenphosphate [cytosol]

372. p-Cresol diffusion extracellular to periplasm
   p-Cresol [extracellular space] ⇌ p-Cresol [periplasm]

373. p-cresol transport via proton symport, periplasmatic
   proton [periplasm] + p-Cresol [periplasm] ⇌ proton [cytosol] + p-Cresol [cytosol]

374. 3-(3-Hydroxyphenyl)Propionate Glucuronide diffusion extracellular to periplasm
   3-(3-Hydroxyphenyl)Propionate Glucuronide [extracellular space] ⇌ 3-(3-Hydroxyphenyl)Propionate Glucuronide [periplasm]

375. p-hydroxyphenylpropionic acid diffusion extracellular to periplasm
   p-hydroxyphenylpropionic acid [extracellular space] ⇌ p-hydroxyphenylpropionic acid [periplasm]

376. Phenacetin Glucuronide diffusion extracellular to periplasm
   Phenacetin Glucuronide [extracellular space] ⇌ Phenacetin Glucuronide [periplasm]

377. Pimelate diffusion extracellular to periplasm
   Pimelate [extracellular space] ⇌ Pimelate [periplasm]

378. pimelate transport via diffusion, reversible, periplasmatic
   Pimelate [periplasm] ⇌ Pimelate [cytosol]

379. phosphate transport via ABC system, periplasmatic
   ATP [cytosol] + Water [cytosol] + hydrogenphosphate [periplasm] → ADP [cytosol] + proton [cytosol] + 2 hydrogenphosphate [cytosol]

380. PIt6b irreversible, periplasmatic
   proton [periplasm] + hydrogenphosphate [periplasm] → proton [cytosol] + hydrogenphosphate [cytosol]

381. PIt7ir, periplasmatic
   3 Sodium [periplasm] + hydrogenphosphate [periplasm] → 3 Sodium [cytosol] + hydrogenphosphate [cytosol]

382. hydrogenphosphate diffusion extracellular to periplasm
   hydrogenphosphate [extracellular space] ⇌ hydrogenphosphate [periplasm]

383. Propionate transport via proton symport reversible, periplasmatic
   proton [cytosol] + Propionate [cytosol] ⇌ proton [periplasm] + Propionate [periplasm]

384. propionate diffusion extracellular to periplasm
   Propionate [extracellular space] ⇌ Propionate [periplasm]

385. Diphosphate export via proton symport, periplasmatic
   proton [cytosol] + Diphosphate [cytosol] → proton [periplasm] + Diphosphate [periplasm]

386. Diphosphate diffusion extracellular to periplasm
   Diphosphate [extracellular space] ⇌ Diphosphate [periplasm]

387. Probenecid Acyl Beta-D-Glucuronide diffusion extracellular to periplasm
   Probenecid Acyl Beta-D-Glucuronide [extracellular space] ⇌ Probenecid Acyl Beta-D-Glucuronide [periplasm]

388. Probenecid diffusion extracellular to periplasm
   Probenecid [extracellular space] ⇌ Probenecid [periplasm]

389. Prontosil Glucuronide diffusion extracellular to periplasm
   Prontosil Glucuronide [extracellular space] ⇌ Prontosil Glucuronide [periplasm]

390. Prontosil diffusion extracellular to periplasm
   Prontosil [extracellular space] ⇌ Prontosil [periplasm]

391. Propranolol Glucuronide diffusion extracellular to periplasm
   Propranolol Glucuronide [extracellular space] ⇌ Propranolol Glucuronide [periplasm]

392. Propranolol diffusion extracellular to periplasm
   Propranolol [extracellular space] ⇌ Propranolol [periplasm]

393. L-proline diffusion extracellular to periplasm
   L-proline [extracellular space] ⇌ L-proline [periplasm]

394. L-proline transport via ABC system, periplasmatic
   ATP [cytosol] + Water [cytosol] + L-proline [periplasm] → ADP [cytosol] + proton [cytosol] + hydrogenphosphate [cytosol] + L-proline [cytosol]

395. Paroxetine Mii Glucuronide diffusion extracellular to periplasm
   Paroxetine Mii Glucuronide [extracellular space] ⇌ Paroxetine Mii Glucuronide [periplasm]

396. Paroxetine Mii diffusion extracellular to periplasm
   Paroxetine Mii [extracellular space] ⇌ Paroxetine Mii [periplasm]

397. Paroxetine Mi Glucuronide diffusion extracellular to periplasm
   Paroxetine Mi Glucuronide [extracellular space] ⇌ Paroxetine Mi Glucuronide [periplasm]

398. Paroxetine Mi diffusion extracellular to periplasm
   Paroxetine Mi [extracellular space] ⇌ Paroxetine Mi [periplasm]

399. Putrescine diffusion extracellular to periplasm
   Putrescine [extracellular space] ⇌ Putrescine [periplasm]

400. Putrescine-ABC transport, periplasmatic, EC 3.6.3.31
   ATP [cytosol] + Water [cytosol] + Putrescine [periplasm] → ADP [cytosol] + proton [cytosol] + hydrogenphosphate [cytosol] + Putrescine [cytosol]

401. pitavastatin-glucuronide diffusion extracellular to periplasm
   pitavastatin-glucuronide [extracellular space] ⇌ pitavastatin-glucuronide [periplasm]

402. pitavastatin diffusion extracellular to periplasm
   pitavastatin [extracellular space] ⇌ pitavastatin [periplasm]

403. pravastatin glucuronide diffusion extracellular to periplasm
   pravastatin glucuronide [extracellular space] ⇌ pravastatin glucuronide [periplasm]

404. pravastatin diffusion extracellular to periplasm
   pravastatin [extracellular space] ⇌ pravastatin [periplasm]

405. Pyridoxamine diffusion extracellular to periplasm
   Pyridoxamine [extracellular space] ⇌ Pyridoxamine [periplasm]

406. Transport of Pyridoxamine via Diffusion, periplasmatic
   Pyridoxamine [periplasm] ⇌ Pyridoxamine [cytosol]

407. Pyridoxine diffusion extracellular to periplasm
   Pyridoxine [extracellular space] ⇌ Pyridoxine [periplasm]

408. Transport of Pyridoxine via Diffusion, periplasmatic
   Pyridoxine [periplasm] ⇌ Pyridoxine [cytosol]

409. Pyridoxal diffusion extracellular to periplasm
   Pyridoxal [extracellular space] ⇌ Pyridoxal [periplasm]

410. Transport of Pyridoxal , periplasmatic
   Pyridoxal [periplasm] ⇌ Pyridoxal [cytosol]

411. Lactam N-Glucuronide Of R406 diffusion extracellular to periplasm
   Lactam N-Glucuronide Of R406 [extracellular space] ⇌ Lactam N-Glucuronide Of R406 [periplasm]

412. R406 diffusion extracellular to periplasm
   R406 [extracellular space] ⇌ R406 [periplasm]

413. Glucuronide R529 diffusion extracellular to periplasm
   Glucuronide R529 [extracellular space] ⇌ Glucuronide R529 [periplasm]

414. R529 diffusion extracellular to periplasm
   R529 [extracellular space] ⇌ R529 [periplasm]

415. R788 (Fostamatinib) diffusion extracellular to periplasm
   R788 (Fostamatinib) [extracellular space] ⇌ R788 (Fostamatinib) [periplasm]

416. regorafenib-N-?î?Ö-glucuronide diffusion extracellular to periplasm
   regorafenib-N-ß-glucuronide [extracellular space] ⇌ regorafenib-N-ß-glucuronide [periplasm]

417. Regorafenib diffusion extracellular to periplasm
   Regorafenib [extracellular space] ⇌ Regorafenib [periplasm]

418. Repaglinide Acyl-Beta-D-Glucuronide diffusion extracellular to periplasm
   Repaglinide Acyl-Beta-D-Glucuronide [extracellular space] ⇌ Repaglinide Acyl-Beta-D-Glucuronide [periplasm]

419. Repaglinide diffusion extracellular to periplasm
   Repaglinide [extracellular space] ⇌ Repaglinide [periplasm]

420. D-ribose diffusion extracellular to periplasm
   D-ribose [extracellular space] ⇌ D-ribose [periplasm]

421. D-ribose transport via ABC system, periplasmatic, EC 3.6.3.17
   ATP [cytosol] + Water [cytosol] + D-ribose [periplasm] → ADP [cytosol] + proton [cytosol] + hydrogenphosphate [cytosol] + D-ribose [cytosol]

422. D-ribose transport out via ABC system, periplasmatic
   ATP [cytosol] + Water [cytosol] + D-ribose [cytosol] → ADP [cytosol] + proton [cytosol] + hydrogenphosphate [cytosol] + D-ribose [periplasm]

423. L-Rhamnose diffusion extracellular to periplasm
   L-Rhamnose [extracellular space] ⇌ L-Rhamnose [periplasm]

424. L-rhamnose transport via proton symport, periplasmatic
   proton [periplasm] + L-Rhamnose [periplasm] ⇌ proton [cytosol] + L-Rhamnose [cytosol]

425. SKF 104557 Carbamyl Glucuronide diffusion extracellular to periplasm
   SKF 104557 Carbamyl Glucuronide [extracellular space] ⇌ SKF 104557 Carbamyl Glucuronide [periplasm]

426. SKF 104557  (N-Despropyl Ropinirole) diffusion extracellular to periplasm
   SKF 104557 (N-Despropyl Ropinirole) [extracellular space] ⇌ SKF 104557 (N-Despropyl Ropinirole) [periplasm]

427. SKF 96990 Glucuronide diffusion extracellular to periplasm
   SKF 96990 Glucuronide [extracellular space] ⇌ SKF 96990 Glucuronide [periplasm]

428. SKF 96990 diffusion extracellular to periplasm
   SKF 96990 [extracellular space] ⇌ SKF 96990 [periplasm]

429. SKF 89124 Glucuronide diffusion extracellular to periplasm
   SKF 89124 Glucuronide [extracellular space] ⇌ SKF 89124 Glucuronide [periplasm]

430. Hydroxy Ropinirole diffusion extracellular to periplasm
   Hydroxy Ropinirole [extracellular space] ⇌ Hydroxy Ropinirole [periplasm]

431. rosuvastatin-glucuronide diffusion extracellular to periplasm
   rosuvastatin-glucuronide [extracellular space] ⇌ rosuvastatin-glucuronide [periplasm]

432. rosuvastatin diffusion extracellular to periplasm
   rosuvastatin [extracellular space] ⇌ rosuvastatin [periplasm]

433. R-6-Hydroxywarfarin Glucuronate diffusion extracellular to periplasm
   R-6-Hydroxywarfarin Glucuronate [extracellular space] ⇌ R-6-Hydroxywarfarin Glucuronate [periplasm]

434. R-6-Hydroxywarfarin diffusion extracellular to periplasm
   R-6-Hydroxywarfarin [extracellular space] ⇌ R-6-Hydroxywarfarin [periplasm]

435. R-7-Hydroxy Warfarin Glucuronate diffusion extracellular to periplasm
   R-7-Hydroxy Warfarin Glucuronate [extracellular space] ⇌ R-7-Hydroxy Warfarin Glucuronate [periplasm]

436. R-7-Hydroxywarfarin diffusion extracellular to periplasm
   R-7-Hydroxywarfarin [extracellular space] ⇌ R-7-Hydroxywarfarin [periplasm]

437. R-8-Hydroxywarfarin Glucuronate diffusion extracellular to periplasm
   R-8-Hydroxywarfarin Glucuronate [extracellular space] ⇌ R-8-Hydroxywarfarin Glucuronate [periplasm]

438. R-8-Hydroxywarfarin diffusion extracellular to periplasm
   R-8-Hydroxywarfarin [extracellular space] ⇌ R-8-Hydroxywarfarin [periplasm]

439. Sb-611855 (Intermediate Of M3) diffusion extracellular to periplasm
   Sb-611855 (Intermediate Of M3) [extracellular space] ⇌ Sb-611855 (Intermediate Of M3) [periplasm]

440. Sb_Y (Intermediate Of M4) diffusion extracellular to periplasm
   Sb_Y (Intermediate Of M4) [extracellular space] ⇌ Sb_Y (Intermediate Of M4) [periplasm]

441. SCH 488128 diffusion extracellular to periplasm
   SCH 488128 [extracellular space] ⇌ SCH 488128 [periplasm]

442. SCH 57871 Glucuronide diffusion extracellular to periplasm
   SCH 57871 Glucuronide [extracellular space] ⇌ SCH 57871 Glucuronide [periplasm]

443. SCH 57871 diffusion extracellular to periplasm
   SCH 57871 [extracellular space] ⇌ SCH 57871 [periplasm]

444. Nw 1689 Acyl Glucuronide diffusion extracellular to periplasm
   Nw 1689 Acyl Glucuronide [extracellular space] ⇌ Nw 1689 Acyl Glucuronide [periplasm]

445. Nw 1689 (N-Dealkylated Safinamide) diffusion extracellular to periplasm
   Nw 1689 (N-Dealkylated Safinamide) [extracellular space] ⇌ Nw 1689 (N-Dealkylated Safinamide) [periplasm]

446. Sulfathiazole Glucuronide diffusion extracellular to periplasm
   Sulfathiazole Glucuronide [extracellular space] ⇌ Sulfathiazole Glucuronide [periplasm]

447. Sulfathiazole diffusion extracellular to periplasm
   Sulfathiazole [extracellular space] ⇌ Sulfathiazole [periplasm]

448. simvastatin-acyl-glucuronide diffusion extracellular to periplasm
   simvastatin-acyl-glucuronide [extracellular space] ⇌ simvastatin-acyl-glucuronide [periplasm]

449. 2-Sulfamoylacetylphenol Glucuronide diffusion extracellular to periplasm
   2-Sulfamoylacetylphenol Glucuronide [extracellular space] ⇌ 2-Sulfamoylacetylphenol Glucuronide [periplasm]

450. 2-Sulfamoylacetylphenol diffusion extracellular to periplasm
   2-Sulfamoylacetylphenol [extracellular space] ⇌ 2-Sulfamoylacetylphenol [periplasm]

451. simvastatin dihydroxy acid form diffusion extracellular to periplasm
   simvastatin dihydroxy acid form [extracellular space] ⇌ simvastatin dihydroxy acid form [periplasm]

452. SN38 glucuronide diffusion extracellular to periplasm
   SN38 glucuronide [extracellular space] ⇌ SN38 glucuronide [periplasm]

453. SN-38 diffusion extracellular to periplasm
   SN-38 [extracellular space] ⇌ SN-38 [periplasm]

454. sulfate diffusion extracellular to periplasm
   sulfate [extracellular space] ⇌ sulfate [periplasm]

455. sulfate transport in via proton symport, periplasmatic
   proton [periplasm] + sulfate [periplasm] ⇌ proton [cytosol] + sulfate [cytosol]

456. Spermidine diffusion extracellular to periplasm
   Spermidine [extracellular space] ⇌ Spermidine [periplasm]

457. spermidine transport via ABC system, periplasmatic, EC 3.6.3.31
   ATP [cytosol] + Water [cytosol] + Spermidine [periplasm] → ADP [cytosol] + proton [cytosol] + hydrogenphosphate [cytosol] + Spermidine [cytosol]

458. Sulfinpyrazone Glucuronide diffusion extracellular to periplasm
   Sulfinpyrazone Glucuronide [extracellular space] ⇌ Sulfinpyrazone Glucuronide [periplasm]

459. Sulfinpyrazone Sulfone Glucuronide diffusion extracellular to periplasm
   Sulfinpyrazone Sulfone Glucuronide [extracellular space] ⇌ Sulfinpyrazone Sulfone Glucuronide [periplasm]

460. Sulfinpyrazone Sulfone diffusion extracellular to periplasm
   Sulfinpyrazone Sulfone [extracellular space] ⇌ Sulfinpyrazone Sulfone [periplasm]

461. Sulfinpyrazone diffusion extracellular to periplasm
   Sulfinpyrazone [extracellular space] ⇌ Sulfinpyrazone [periplasm]

462. Sorivudine diffusion extracellular to periplasm
   Sorivudine [extracellular space] ⇌ Sorivudine [periplasm]

463. Sorivudine transport in via proton symport, periplasmatic
   proton [periplasm] + Sorivudine [periplasm] → proton [cytosol] + Sorivudine [cytosol]

464. Sitagliptin M3 (Ether Glucuronide Conjugate Of A Hydroxylated Derivative) diffusion extracellular to periplasm
   Sitagliptin M3 (Ether Glucuronide Conjugate Of A Hydroxylated Derivative) [extracellular space] ⇌ Sitagliptin M3 (Ether Glucuronide Conjugate Of A Hydroxylated Derivative) [periplasm]

465. Sitagliptin M4 (N-Carbomyl Glucuronide Conjugate) diffusion extracellular to periplasm
   Sitagliptin M4 (N-Carbomyl Glucuronide Conjugate) [extracellular space] ⇌ Sitagliptin M4 (N-Carbomyl Glucuronide Conjugate) [periplasm]

466. Sitagliptin diffusion extracellular to periplasm
   Sitagliptin [extracellular space] ⇌ Sitagliptin [periplasm]

467. Stachyose diffusion extracellular to periplasm
   Stachyose [extracellular space] ⇌ Stachyose [periplasm]

468. stachyose transport via ABC system (import), periplasmatic
   ATP [cytosol] + Water [cytosol] + Stachyose [periplasm] → ADP [cytosol] + proton [cytosol] + hydrogenphosphate [cytosol] + Stachyose [cytosol]

469. Succinate diffusion extracellular to periplasm
   Succinate [extracellular space] ⇌ Succinate [periplasm]

470. succinate transport via proton symport, periplasmatic
   proton [periplasm] + Succinate [periplasm] ⇌ proton [cytosol] + Succinate [cytosol]

471. S-4-Hydroxywarfarin Glucuronate diffusion extracellular to periplasm
   S-4-Hydroxywarfarin Glucuronate [extracellular space] ⇌ S-4-Hydroxywarfarin Glucuronate [periplasm]

472. S-4-Hydroxywarfarin diffusion extracellular to periplasm
   S-4-Hydroxywarfarin [extracellular space] ⇌ S-4-Hydroxywarfarin [periplasm]

473. S-6-Hydroxywarfarin Glucuronate diffusion extracellular to periplasm
   S-6-Hydroxywarfarin Glucuronate [extracellular space] ⇌ S-6-Hydroxywarfarin Glucuronate [periplasm]

474. S-6-Hydroxywarfarin diffusion extracellular to periplasm
   S-6-Hydroxywarfarin [extracellular space] ⇌ S-6-Hydroxywarfarin [periplasm]

475. N-(2-Methyl-3-Chlorophenyl)-Anthranilic Acid diffusion extracellular to periplasm
   N-(2-Methyl-3-Chlorophenyl)-Anthranilic Acid [extracellular space] ⇌ N-(2-Methyl-3-Chlorophenyl)-Anthranilic Acid [periplasm]

476. Taurine diffusion extracellular to periplasm
   Taurine [extracellular space] ⇌ Taurine [periplasm]

477. Taurocholate diffusion extracellular to periplasm
   taurocholate [extracellular space] ⇌ taurocholate [periplasm]

478. taurochenodeoxycholate diffusion extracellular to periplasm
   taurochenodeoxycholate [extracellular space] ⇌ taurochenodeoxycholate [periplasm]

479. Troglitazone Glucuronide diffusion extracellular to periplasm
   Troglitazone Glucuronide [extracellular space] ⇌ Troglitazone Glucuronide [periplasm]

480. Troglitazone diffusion extracellular to periplasm
   Troglitazone [extracellular space] ⇌ Troglitazone [periplasm]

481. thiomethyl-sulphoxide-conjugate-acetaminophen diffusion extracellular to periplasm
   thiomethyl-sulphoxide-conjugate-acetaminophen [extracellular space] ⇌ thiomethyl-sulphoxide-conjugate-acetaminophen [periplasm]

482. Thymidine diffusion extracellular to periplasm
   Thymidine [extracellular space] ⇌ Thymidine [periplasm]

483. Thymidine Transport in via Proton Symport Reversible, periplasmatic
   proton [periplasm] + Thymidine [periplasm] ⇌ proton [cytosol] + Thymidine [cytosol]

484. Tolfenamic Acid 1A diffusion extracellular to periplasm
   Tolfenamic Acid 1A [extracellular space] ⇌ Tolfenamic Acid 1A [periplasm]

485. Tolfenamic Acid 1B diffusion extracellular to periplasm
   Tolfenamic Acid 1B [extracellular space] ⇌ Tolfenamic Acid 1B [periplasm]

486. Tolfenamic Acid 1X diffusion extracellular to periplasm
   Tolfenamic Acid 1X [extracellular space] ⇌ Tolfenamic Acid 1X [periplasm]

487. Tolfenamic Acid 2A diffusion extracellular to periplasm
   Tolfenamic Acid 2A [extracellular space] ⇌ Tolfenamic Acid 2A [periplasm]

488. Tolfenamic Acid 2 diffusion extracellular to periplasm
   Tolfenamic Acid 2 [extracellular space] ⇌ Tolfenamic Acid 2 [periplasm]

489. Tolfenamic Acid 3 diffusion extracellular to periplasm
   Tolfenamic Acid 3 [extracellular space] ⇌ Tolfenamic Acid 3 [periplasm]

490. Tolfenamic Acid 4 diffusion extracellular to periplasm
   Tolfenamic Acid 4 [extracellular space] ⇌ Tolfenamic Acid 4 [periplasm]

491. N-(2-Hydroxymethyl-3-Chlorophenyl)-Anthranilic Acid  diffusion extracellular to periplasm
   N-(2-Hydroxymethyl-3-Chlorophenyl)-Anthranilic Acid [extracellular space] ⇌ N-(2-Hydroxymethyl-3-Chlorophenyl)-Anthranilic Acid [periplasm]

492. N-(2-Hydroxymethyl-3-Chloro-4-Hydroxyphenyl)-Anthranilic Acid  diffusion extracellular to periplasm
   N-(2-Hydroxymethyl-3-Chloro-4-Hydroxyphenyl)-Anthranilic Acid [extracellular space] ⇌ N-(2-Hydroxymethyl-3-Chloro-4-Hydroxyphenyl)-Anthranilic Acid [periplasm]

493. N-(2-Formyl-3-Chlorophenyl) Anthranilic Acid  diffusion extracellular to periplasm
   N-(2-Formyl-3-Chlorophenyl) Anthranilic Acid [extracellular space] ⇌ N-(2-Formyl-3-Chlorophenyl) Anthranilic Acid [periplasm]

494. Tolfenamic Acid M4A diffusion extracellular to periplasm
   Tolfenamic Acid M4A [extracellular space] ⇌ Tolfenamic Acid M4A [periplasm]

495. N-(2-Methyl-3- Chloro-4-Hydroxyphenyl)-Anthranilic Acid  diffusion extracellular to periplasm
   N-(2-Methyl-3- Chloro-4-Hydroxyphenyl)-Anthranilic Acid [extracellular space] ⇌ N-(2-Methyl-3- Chloro-4-Hydroxyphenyl)-Anthranilic Acid [periplasm]

496. Tolfenamic Acid M5A diffusion extracellular to periplasm
   Tolfenamic Acid M5A [extracellular space] ⇌ Tolfenamic Acid M5A [periplasm]

497. Tolfenamic Acid M5B diffusion extracellular to periplasm
   Tolfenamic Acid M5B [extracellular space] ⇌ Tolfenamic Acid M5B [periplasm]

498. N-(2-Methyl-3-Chloro-5-Hydroxyphenyl)-Anthranilic Acid  diffusion extracellular to periplasm
   N-(2-Methyl-3-Chloro-5-Hydroxyphenyl)-Anthranilic Acid [extracellular space] ⇌ N-(2-Methyl-3-Chloro-5-Hydroxyphenyl)-Anthranilic Acid [periplasm]

499. N-(2-Carboxy-3-Chlorophenyl)-Anthranilic Acid  diffusion extracellular to periplasm
   N-(2-Carboxy-3-Chlorophenyl)-Anthranilic Acid [extracellular space] ⇌ N-(2-Carboxy-3-Chlorophenyl)-Anthranilic Acid [periplasm]

500. N-(2-Methyl-3-Chloro-4-Metoxyphenyl)-Anthranilic Acid  diffusion extracellular to periplasm
   N-(2-Methyl-3-Chloro-4-Metoxyphenyl)-Anthranilic Acid [extracellular space] ⇌ N-(2-Methyl-3-Chloro-4-Metoxyphenyl)-Anthranilic Acid [periplasm]

501. Tolfenamic Acid diffusion extracellular to periplasm
   Tolfenamic Acid [extracellular space] ⇌ Tolfenamic Acid [periplasm]

502. Telmisartan Glucuronide diffusion extracellular to periplasm
   Telmisartan Glucuronide [extracellular space] ⇌ Telmisartan Glucuronide [periplasm]

503. Telmisartan diffusion extracellular to periplasm
   Telmisartan [extracellular space] ⇌ Telmisartan [periplasm]

504. thiomethyl-conjugate-acetaminophen diffusion extracellular to periplasm
   thiomethyl-conjugate-acetaminophen [extracellular space] ⇌ thiomethyl-conjugate-acetaminophen [periplasm]

505. Tolcapone N-Acetyl Amino Glucuronide diffusion extracellular to periplasm
   Tolcapone N-Acetyl Amino Glucuronide [extracellular space] ⇌ Tolcapone N-Acetyl Amino Glucuronide [periplasm]

506. Tolcapone N-Acetyl Amino Metabolite diffusion extracellular to periplasm
   Tolcapone N-Acetyl Amino Metabolite [extracellular space] ⇌ Tolcapone N-Acetyl Amino Metabolite [periplasm]

507. Tolcapone Amine Glucuronide diffusion extracellular to periplasm
   Tolcapone Amine Glucuronide [extracellular space] ⇌ Tolcapone Amine Glucuronide [periplasm]

508. Tolcapone Amine Derivative diffusion extracellular to periplasm
   Tolcapone Amine Derivative [extracellular space] ⇌ Tolcapone Amine Derivative [periplasm]

509. Tolcapone 3-Beta-D-Glucuronide diffusion extracellular to periplasm
   Tolcapone 3-Beta-D-Glucuronide [extracellular space] ⇌ Tolcapone 3-Beta-D-Glucuronide [periplasm]

510. Tolcapone?Ñ?è diffusion extracellular to periplasm
   Tolcapone [extracellular space] ⇌ Tolcapone [periplasm]

511. Tempol Hydroxylamine diffusion extracellular to periplasm
   Tempol Hydroxylamine [extracellular space] ⇌ Tempol Hydroxylamine [periplasm]

512. Tempol 1-O-Glucuronide And 4-O-Glucoside diffusion extracellular to periplasm
   Tempol 1-O-Glucuronide And 4-O-Glucoside [extracellular space] ⇌ Tempol 1-O-Glucuronide And 4-O-Glucoside [periplasm]

513. Tempol 4-O-Glucuronide diffusion extracellular to periplasm
   Tempol 4-O-Glucuronide [extracellular space] ⇌ Tempol 4-O-Glucuronide [periplasm]

514. Tempol 4-O-Glucoside diffusion extracellular to periplasm
   Tempol 4-O-Glucoside [extracellular space] ⇌ Tempol 4-O-Glucoside [periplasm]

515. thiomethyl-sulphoxide-acetaminophen-glucuronide diffusion extracellular to periplasm
   thiomethyl-sulphoxide-acetaminophen-glucuronide [extracellular space] ⇌ thiomethyl-sulphoxide-acetaminophen-glucuronide [periplasm]

516. Urea diffusion extracellular to periplasm
   Urea [extracellular space] ⇌ Urea [periplasm]

517. Urea Transport via Facilitate Diffusion, periplasmatic
   Urea [periplasm] ⇌ Urea [cytosol]

518. Uridine diffusion extracellular to periplasm
   Uridine [extracellular space] ⇌ Uridine [periplasm]

519. Uridine Transport in via Proton Symport Reversible, periplasmatic
   proton [periplasm] + Uridine [periplasm] ⇌ proton [cytosol] + Uridine [cytosol]

520. L-valine diffusion extracellular to periplasm
   L-valine [extracellular space] ⇌ L-valine [periplasm]

521. L-valine reversible transport via proton symport, periplasmatic
   proton [periplasm] + L-valine [periplasm] ⇌ proton [cytosol] + L-valine [cytosol]

522. Xanthine diffusion extracellular to periplasm
   Xanthine [extracellular space] ⇌ Xanthine [periplasm]

523. xanthine transport in via proton symport, periplasmatic
   proton [periplasm] + Xanthine [periplasm] → proton [cytosol] + Xanthine [cytosol]

524. aldehydo-D-xylose diffusion extracellular to periplasm
   aldehydo-D-xylose [extracellular space] ⇌ aldehydo-D-xylose [periplasm]

525. D-Xylose Reversible Transport, periplasmatic
   aldehydo-D-xylose [periplasm] ⇌ aldehydo-D-xylose [cytosol]

526. Zinc diffusion extracellular to periplasm
   Zinc [extracellular space] ⇌ Zinc [periplasm]

527. zinc transport via ABC system, periplasmatic, EC 3.6.3.5
   ATP [cytosol] + Water [cytosol] + Zinc [periplasm] → ADP [cytosol] + proton [cytosol] + hydrogenphosphate [cytosol] + Zinc [cytosol]